ATP biosynthesis in an organism or community that the file does not name
Subsystem of R_intestinalis_L182 (cumbof/muODE), a genome-scale metabolic model of an organism or community that the file does not name. It holds 3 reactions and 7 genes.

1. ATP phosphohydrolase (protein-secreting) (rxn00062_c0), EC 7.1.2.2
   H2O + ATP => Phosphate + H+ + ADP  (cytosol)
   Genes: LR027880_1_1022 or LR027880_1_191 or LR027880_1_3864 or LR027880_1_1713 or LR027880_1_2963 or LR027880_1_3373 or LR027880_1_3841

2. F(1)-ATPase (rxn08173_c0), EC 7.1.2.2
   Phosphate [cytosol] + ADP [cytosol] + 4 H+ [extracellular space] => H2O [cytosol] + 3 H+ [cytosol] + ATP [cytosol]
   Genes: LR027880_1_1022 or LR027880_1_191 or LR027880_1_3864

3. ATP synthase (three protons for one ATP) (rxn13766_c0), EC 7.1.2.2
   H2O [cytosol] + 2 H+ [cytosol] + ATP [cytosol] => Phosphate [cytosol] + ADP [cytosol] + 3 H+ [extracellular space]
   Genes: LR027880_1_1022 or LR027880_1_191 or LR027880_1_3864